Metabolic pathways - Drosophila virilis (part 7 of 9)
KEGG pathway dvi01100
Organism: Drosophila virilis (Eukaryotes > Animals > Insects > Diptera)
Derived from the reference map by orthology, which does not show that the pathway is active here.

Further reactions:
* L-Proline <=> Hydroxyproline. L-Proline + 2-Oxoglutarate + Oxygen <=> Hydroxyproline + Succinate + CO2 (R01252, EC 1.14.11.2). Catalysed by prolyl 4-hydroxylase: PH4alphaEFB (6629825), PH4alphaMP (6629827), PH4alphaNE1 (6629828), 6629831.
* Hydroxyproline <=> L-1-Pyrroline-3-hydroxy-5-carboxylate. Hydroxyproline + NAD+ <=> L-1-Pyrroline-3-hydroxy-5-carboxylate + NADH + H+ (R03291, EC 1.5.1.2). Catalysed by pyrroline-5-carboxylate reductase: P5cr-2, P5cr.
* Hydroxyproline <=> L-1-Pyrroline-3-hydroxy-5-carboxylate. Hydroxyproline + NADP+ <=> L-1-Pyrroline-3-hydroxy-5-carboxylate + NADPH + H+ (R03293, EC 1.5.1.2). Catalysed by pyrroline-5-carboxylate reductase: P5cr-2, P5cr.
* alpha-D-Ribose 1-phosphate <=> D-Ribose 5-phosphate (R01057, EC 5.4.2.2). Catalysed by phosphoglucomutase: Pgm1, 6625366.
* UMP <=> Uridine. UMP + H2O <=> Uridine + Orthophosphate (R00963, EC 3.1.3.5). Catalysed by 5'-nucleotidase: 6626608, Nt5b; 5'-nucleotidase: 6625221, 6625222, 6625223, 6625513, 6625516, 6625517.
* UMP <=> Uridine. UTP + Uridine <=> UDP + UMP (R00967). Catalysed by uridine kinase: l(2)k01209, Uck.
* UMP <=> Uridine. GTP + Uridine <=> GDP + UMP (R00968, EC 2.7.1.48). Catalysed by uridine kinase: l(2)k01209, Uck.
* UMP <=> Uridine. ITP + Uridine <=> IDP + UMP (R00970). Catalysed by uridine kinase: l(2)k01209, Uck.
* UMP <=> Uridine. dGTP + Uridine <=> dGDP + UMP (R01880). Catalysed by uridine kinase: l(2)k01209, Uck.
* UMP <=> Uridine. dTTP + Uridine <=> dTDP + UMP (R02097). Catalysed by uridine kinase: l(2)k01209, Uck.
* UMP <=> Uridine. dCTP + Uridine <=> dCDP + UMP (R02327). Catalysed by uridine kinase: l(2)k01209, Uck.
* UMP <=> Uridine. dUTP + Uridine <=> dUDP + UMP (R02332). Catalysed by uridine kinase: l(2)k01209, Uck.
* Riboflavin <=> FMN. FMN + H2O <=> Riboflavin + Orthophosphate (R00548, EC 3.1.3.2). Catalysed by low molecular weight phosphotyrosine protein phosphatase: 6634839; lysosomal acid phosphatase: 6630410.
* Thiamin diphosphate <=> Thiamin triphosphate. Thiamin diphosphate + ADP <=> Thiamin triphosphate + AMP (R11319, EC 2.7.4.3). Catalysed by adenylate kinase: Ak1, Ak2.
* 1-Phosphatidyl-D-myo-inositol <=> Inositol 1-phosphate. 1-Phosphatidyl-D-myo-inositol + H2O <=> Inositol 1-phosphate + 1,2-Diacyl-sn-glycerol (R03332, EC 3.1.4.11). Catalysed by phosphatidylinositol phospholipase C, gamma-1: sl; phosphatidylinositol phospholipase C, beta: Plc21C, norpA.
* Inositol 1-phosphate <=> myo-Inositol. Inositol 1-phosphate + H2O <=> myo-Inositol + Orthophosphate (R01185, EC 3.1.3.25). Catalysed by myo-inositol-1(or 4)-monophosphatase: 26531561, 6622622, 6622665, 6622703, 6623834.
* myo-Inositol + CDP-diacylglycerol <=> 1-Phosphatidyl-D-myo-inositol. CDP-diacylglycerol + myo-Inositol <=> CMP + 1-Phosphatidyl-D-myo-inositol (R01802, EC 2.7.8.11). Catalysed by CDP-diacylglycerol--inositol 3-phosphatidyltransferase: Pis (6634626).
* 1-Phosphatidyl-D-myo-inositol <=> 1-Phosphatidyl-1D-myo-inositol 3-phosphate. ATP + 1-Phosphatidyl-D-myo-inositol <=> ADP + 1-Phosphatidyl-1D-myo-inositol 3-phosphate (R03362, EC 2.7.1.137, 2.7.1.154). Catalysed by phosphatidylinositol 3-kinase: Pi3K59F (6626079); phosphatidylinositol-4-phosphate 3-kinase: Pi3K68D (6623593).
* 1-Phosphatidyl-D-myo-inositol <=> 1-Phosphatidyl-1D-myo-inositol 3-phosphate. 1-Phosphatidyl-1D-myo-inositol 3-phosphate + H2O <=> 1-Phosphatidyl-D-myo-inositol + Orthophosphate (R03363, EC 3.1.3.67). Catalysed by phosphatidylinositol-3,4,5-trisphosphate 3-phosphatase and dual-specificity protein phosphatase PTEN: Pten (6629131).
* 1-Phosphatidyl-D-myo-inositol <=> 1-Phosphatidyl-1D-myo-inositol 4-phosphate. 1-Phosphatidyl-1D-myo-inositol 4-phosphate + H2O <=> 1-Phosphatidyl-D-myo-inositol + Orthophosphate (R11680, EC 3.1.3.-). Catalysed by phosphatidylinositol 4-phosphatase: Sac1 (6622802); phosphatidylinositol 4-phosphatase: sp3 (6630731).
* 1-Phosphatidyl-1D-myo-inositol 4-phosphate <=> 1-Phosphatidyl-D-myo-inositol 4,5-bisphosphate. 1-Phosphatidyl-D-myo-inositol 4,5-bisphosphate + H2O <=> 1-Phosphatidyl-1D-myo-inositol 4-phosphate + Orthophosphate (R04404, EC 3.1.3.36). Catalysed by inositol polyphosphate 5-phosphatase INPP5B/F: Ocrl (26531278); inositol polyphosphate 5-phosphatase INPP5E: INPP5E (26531093); synaptojanin: Synj (26531624).
* 1-Phosphatidyl-1D-myo-inositol 4-phosphate <=> 1-Phosphatidyl-1D-myo-inositol 3,4-bisphosphate. ATP + 1-Phosphatidyl-1D-myo-inositol 4-phosphate <=> ADP + 1-Phosphatidyl-1D-myo-inositol 3,4-bisphosphate (R05795, EC 2.7.1.154). Catalysed by phosphatidylinositol-4-phosphate 3-kinase: Pi3K68D.
* (GlcN)1 (Ino(acyl)-P)1 (Man)3 (EtN)1 (P)1 <=> (GlcN)1 (Ino(acyl)-P)1 (Man)4 (EtN)1 (P)1. Dolichyl phosphate D-mannose + G00149 <=> Dolichyl phosphate + G00140 (R07129, EC 2.4.1.-). Catalysed by GPI mannosyltransferase 4: PIG-Z (6625921).
* (GlcN)1 (Ino(acyl)-P)1 (Man)4 (EtN)1 (P)1 <=> (GlcN)1 (Ino(acyl)-P)1 (Man)4 (EtN)2 (P)2. Phosphatidylethanolamine + G00140 <=> 1,2-Diacyl-sn-glycerol + G00141 (R05923, EC 2.7.-.-). Catalysed by GPI ethanolamine phosphate transferase 2/3 subunit F: PIG-F; GPI ethanolamine phosphate transferase 3 subunit O: PIG-O.
* (GlcN)1 (Ino(acyl)-P)1 (Man)4 (EtN)2 (P)2 <=> (GlcN)1 (Ino(acyl)-P)1 (Man)4 (EtN)3 (P)3. Phosphatidylethanolamine + G00141 <=> 1,2-Diacyl-sn-glycerol + G00151 (R05924, EC 2.7.-.-). Catalysed by GPI ethanolamine phosphate transferase 2/3 subunit F: PIG-F; ethanolamine phosphate transferase 2 subunit G: PIG-G.
* 2-Polyprenyl-6-methoxyphenol <=> 2-Polyprenyl-6-methoxy-1,4-benzoquinone. 2-Polyprenyl-6-methoxyphenol + Oxygen <=> 2-Polyprenyl-6-methoxy-1,4-benzoquinone + H2O (R08773, EC 1.14.13.-). Catalysed by 4-hydroxy-3-polyprenylbenzoate 5-hydroxylase / 2-methoxy-6-polyprenylphenol 4-hydroxylase: Coq6.
* 2-Polyprenyl-6-methoxy-1,4-benzoquinone <=> 2-Polyprenyl-3-methyl-6-methoxy-1,4-benzoquinone. 2-Polyprenyl-6-methoxy-1,4-benzoquinone + S-Adenosyl-L-methionine <=> 2-Polyprenyl-3-methyl-6-methoxy-1,4-benzoquinone + S-Adenosyl-L-homocysteine (R08774). Catalysed by 2-methoxy-6-polyprenyl-1,4-benzoquinol methylase: Coq5.
* 2-Polyprenyl-3-methyl-6-methoxy-1,4-benzoquinone <=> 2-Polyprenyl-3-methyl-5-hydroxy-6-methoxy-1,4-benzoquinone. 2-Polyprenyl-3-methyl-6-methoxy-1,4-benzoquinone + Reduced acceptor + Oxygen <=> 2-Polyprenyl-3-methyl-5-hydroxy-6-methoxy-1,4-benzoquinone + Acceptor + H2O (R08775, EC 1.14.13.-). Catalysed by 3-demethoxyubiquinol 3-hydroxylase: Coq7.
* L-Homocysteine <=> L-Methionine. S-Methyl-L-methionine + L-Homocysteine <=> 2 L-Methionine (R11063, EC 2.1.1.10). Catalysed by homocysteine S-methyltransferase: Bhmt (6627938), 6627939.
* Sucrose <=> D-Glucose + D-Fructose. Sucrose + H2O <=> D-Fructose + D-Glucose (R00801, EC 3.2.1.20). Catalysed by alpha-glucosidase: Mal-A1 (6624806), Mal-A2 (6624842), Mal-A3 (6624843), Mal-A4 (6624844), 6624847, Mal-A8 (6625282), Mal-B2 (6627886), Mal-B1 (6627887).
* alpha,alpha-Trehalose <=> D-Glucose. alpha,alpha-Trehalose + H2O <=> 2 D-Glucose (R00010, EC 3.2.1.28). Catalysed by alpha,alpha-trehalase: Treh (6626382).
* UDP-glucose <=> alpha,alpha'-Trehalose 6-phosphate. UDP-glucose + alpha-D-Glucose 6-phosphate <=> UDP + alpha,alpha'-Trehalose 6-phosphate (R02737, EC 2.4.1.15). Catalysed by trehalose 6-phosphate synthase/phosphatase: Tps1 (6635699).
* alpha,alpha'-Trehalose 6-phosphate <=> alpha,alpha-Trehalose. alpha,alpha'-Trehalose 6-phosphate + H2O <=> alpha,alpha-Trehalose + Orthophosphate (R02778, EC 3.1.3.12). Catalysed by trehalose 6-phosphate phosphatase: 6628697, 6628698; trehalose 6-phosphate synthase/phosphatase: Tps1.
* UDP-glucuronate <=> D-Glucuronate. UDP-glucuronate + H2O <=> UDP + D-Glucuronate (R08615, EC 2.4.1.17). Catalysed by glucuronosyltransferase: Ugt316A1, 6623214, Ugt317A1, 6625638, Ugt49C1, Ugt36A1, Ugt301D1, Ugt36F1, Ugt49B2.
* D-Glucuronolactone <=> D-Glucarate. D-Glucuronolactone + NAD+ + 2 H2O <=> D-Glucarate + NADH + H+ (R02957, EC 1.2.1.3). Catalysed by aldehyde dehydrogenase (NAD+): 6630574, Aldh; aldehyde dehydrogenase family 7 member A1: Aldh7A1.
* L-Arabitol <=> L-Arabinose. L-Arabitol + NAD+ <=> L-Arabinose + NADH + H+ (R01758, EC 1.1.1.21). Catalysed by aldehyde reductase: 6622261, Akr1B (6623732), 6623736, 6624903, 6636923.
* L-Arabitol <=> L-Arabinose. L-Arabitol + NADP+ <=> L-Arabinose + NADPH + H+ (R01759, EC 1.1.1.21). Catalysed by aldehyde reductase: 6622261, Akr1B, 6623736, 6624903, 6636923.
* (GlcNAc)3 (Man)3 (Asn)1 <=> (GlcNAc)3 (LFuc)1 (Man)3 (Asn)1. GDP-L-fucose + G00014 <=> GDP + G10770 (R09319, EC 2.4.1.68). Catalysed by glycoprotein 6-alpha-L-fucosyltransferase: FucT6.
* (Gal)1 (GlcNAc)3 (LFuc)1 (Man)3 (Asn)1 <=> (Gal)1 (GlcNAc)2 (LFuc)1 (Man)3 (Asn)1. G13057 + H2O <=> N-Acetyl-D-glucosamine + G13058 (R09323, EC 3.2.1.52). Catalysed by hexosaminidase: 6629356.
* (Gal)1 (GlcNAc)2 (LFuc)1 (Man)3 (Asn)1 <=> (Gal)1 (GlcNAc)2 (LFuc)2 (Man)3 (Asn)1. GDP-L-fucose + G13058 <=> GDP + G13059 (R09324, EC 2.4.1.-). Catalysed by alpha-1,3-fucosyltransferase: FucTC (6631858).
* (GlcNAc)3 (LFuc)1 (Man)3 (Asn)1 <=> (GlcNAc)3 (LFuc)2 (Man)3. GDP-L-fucose + G10770 <=> GDP + G05477 (R11318, EC 2.4.1.214). Catalysed by glycoprotein 3-alpha-L-fucosyltransferase: FucTA (6622988).
* (GlcNAc)3 (LFuc)2 (Man)3 <=> (GlcNAc)2 (LFuc)2 (Man)3 (Asn)1. G05477 + H2O <=> G10920 + N-Acetyl-D-glucosamine (R11317, EC 3.2.1.52). Catalysed by beta-hexosaminidase Fdl: fdl (6635944).
* (GlcNAc)4 (Man)3 (Xyl)1 (Asn)1 <=> (GlcNAc)4 (LFuc)1 (Man)3 (Xyl)1 (Asn)1. GDP-L-fucose + G00179 <=> GDP + G13056 (R09318, EC 2.4.1.214). Catalysed by glycoprotein 3-alpha-L-fucosyltransferase: FucTA.
* Indole-3-acetaldehyde <=> Indole-3-acetate. Indole-3-acetaldehyde + NAD+ + H2O <=> Indole-3-acetate + NADH + H+ (R02678, EC 1.2.1.3). Catalysed by aldehyde dehydrogenase (NAD+): 6630574, Aldh; aldehyde dehydrogenase family 7 member A1: Aldh7A1.
* 3,4-Dihydroxy-L-phenylalanine <=> 3,4-Dihydroxyphenylacetaldehyde. 3,4-Dihydroxy-L-phenylalanine + Oxygen + H2O <=> 3,4-Dihydroxyphenylacetaldehyde + CO2 + Ammonia + Hydrogen peroxide (R11916, EC 4.1.1.107). Catalysed by 3,4-dihydroxyphenylacetaldehyde synthase: amd (6634249).
* Formylanthranilate <=> Anthranilate. Formylanthranilate + H2O <=> Formate + Anthranilate (R00988, EC 3.5.1.9). Catalysed by arylformamidase: KFase.
* L-Kynurenine <=> 4-(2-Aminophenyl)-2,4-dioxobutanoate. L-Kynurenine + 2-Oxoglutarate <=> 4-(2-Aminophenyl)-2,4-dioxobutanoate + L-Glutamate (R01956, EC 2.6.1.7). Catalysed by kynurenine---oxoglutarate transaminase / cysteine-S-conjugate beta-lyase / glutamine---phenylpyruvate transaminase: Kyat.
* 3-Hydroxyanthranilate <=> Cinnavalininate. 2 3-Hydroxyanthranilate + 4 Oxygen <=> Cinnavalininate + 2 Superoxide + 2 Hydrogen peroxide + 2 H+ (R02670, EC 1.11.1.6). Catalysed by catalase: Cat, CatB.
* Nicotinate D-ribonucleotide <=> Nicotinate. Nicotinate D-ribonucleotide + Diphosphate + ADP + Orthophosphate <=> Nicotinate + 5-Phospho-alpha-D-ribose 1-diphosphate + ATP + H2O + H+ (R01724, EC 6.3.4.21). Catalysed by nicotinate phosphoribosyltransferase: Naprt (6629165).
* Nicotinate D-ribonucleotide <=> Nicotinate D-ribonucleoside. Nicotinate D-ribonucleotide + H2O <=> Nicotinate D-ribonucleoside + Orthophosphate (R03346, EC 3.1.3.5). Catalysed by 5'-nucleotidase: 6626608, Nt5b; 5'-nucleotidase: 6625221, 6625222, 6625223, 6625513, 6625516, 6625517.
* Nicotinate D-ribonucleoside <=> Nicotinate. Nicotinate D-ribonucleoside + Orthophosphate <=> Nicotinate + alpha-D-Ribose 1-phosphate + H+ (R02295, EC 2.4.2.1). Catalysed by purine-nucleoside phosphorylase: 6636818.
* NAD+ <=> Nicotinamide. NAD+ + H2O <=> Nicotinamide + ADP-ribose (R00102, EC 3.2.2.6). Catalysed by NAD(+) hydrolase SARM1: Sarm (6624272).
* NAD+ <=> NADP+. ATP + NAD+ <=> ADP + NADP+ (R00104, EC 2.7.1.23). Catalysed by NAD+ kinase: Nadk1b (138911416), Nadk2 (6626392), 6635331.
* NAD+ <=> Nicotinamide. NAD+ + Histone N6-acetyl-L-lysine + H2O <=> Nicotinamide + Histone-L-lysine + O-Acetyl-ADP-ribose + H+ (R10633, EC 2.3.1.286). Catalysed by NAD-dependent protein deacetylase sirtuin 1: Sirt1 (6628522); NAD-dependent protein deacetylase sirtuin 2: Sirt2 (6630384); NAD-dependent protein deacetylase/lipoamidase sirtuin 4: Sirt4 (6633383); NAD-dependent protein deacetylase sirtuin 6: Sirt6 (6628089); NAD-dependent protein deacetylase sirtuin 7: Sirt7 (6632950).
* NAD+ <=> Nicotinamide. NAD+ + Protein N6-acetyl-L-lysine + H2O <=> Nicotinamide + Protein lysine + O-Acetyl-ADP-ribose + H+ (R10634, EC 2.3.1.286). Catalysed by NAD-dependent protein deacetylase sirtuin 1: Sirt1; NAD-dependent protein deacetylase sirtuin 2: Sirt2; NAD-dependent protein deacetylase/lipoamidase sirtuin 4: Sirt4; NAD-dependent protein deacetylase sirtuin 6: Sirt6; NAD-dependent protein deacetylase sirtuin 7: Sirt7.
* dGDP <=> dGTP. dGTP + Pyruvate <=> dGDP + Phosphoenolpyruvate (R01858, EC 2.7.1.40). Catalysed by pyruvate kinase: 116650229, 6622376, 6629941.
* dGDP <=> dGMP. ATP + dGMP <=> ADP + dGDP (R02090, EC 2.7.4.8). Catalysed by guanylate kinase: 6624158.
* dCDP <=> dCMP. ATP + dCMP <=> ADP + dCDP (R01665, EC 2.7.4.14). Catalysed by UMP-CMP kinase: Cmpk.
* Links Enzyme N6-(lipoyl)lysine + 4-Methyl-2-oxopentanoate and [Dihydrolipoyllysine-residue (2-methylpropanoyl)transferase] S-(3-methylbutanoyl)dihydrolipoyllysine. 4-Methyl-2-oxopentanoate + Enzyme N6-(lipoyl)lysine <=> [Dihydrolipoyllysine-residue (2-methylpropanoyl)transferase] S-(3-methylbutanoyl)dihydrolipoyllysine + CO2 (R01702, EC 1.2.4.4). Catalysed by 2-oxoisovalerate dehydrogenase E1 component subunit alpha: BckdhA; 2-oxoisovalerate dehydrogenase E1 component subunit beta: BckdhB.
* L-Arginine <=> N(omega)-Hydroxyarginine. L-Arginine + Oxygen + NADPH + H+ <=> N(omega)-Hydroxyarginine + NADP+ + H2O (R00558, EC 1.14.13.39). Catalysed by nitric-oxide synthase, brain: Nos (6629111).
* N(omega)-Hydroxyarginine <=> Nitric oxide. NADPH + 2 N(omega)-Hydroxyarginine + 2 Oxygen + H+ <=> NADP+ + 2 Nitric oxide + 2 L-Citrulline + 2 H2O (R00111, EC 1.14.13.39). Catalysed by nitric-oxide synthase, brain: Nos.
* 4-Aminobutanoate <=> Homocarnosine. Homocarnosine + H2O <=> 4-Aminobutanoate + L-Histidine (R01992, EC 3.4.13.18). Catalysed by cytosolic nonspecific dipeptidase: 6635996, Cndp2.
* D-Arginine <=> 5-Guanidino-2-oxopentanoate. D-Arginine + H2O + Oxygen <=> 5-Guanidino-2-oxopentanoate + Ammonia + Hydrogen peroxide (R02923, EC 1.4.3.3). Catalysed by D-amino-acid oxidase: Daao2.
* L-Citrulline <=> L-Arginine. 2 L-Arginine + 4 Oxygen + 3 NADPH + 3 H+ <=> 2 Nitric oxide + 2 L-Citrulline + 3 NADP+ + 4 H2O (R00557, EC 1.14.13.39). Catalysed by nitric-oxide synthase, brain: Nos.
* Pyridoxal phosphate <=> Pyridoxamine phosphate. Pyridoxamine phosphate + H2O + Oxygen <=> Pyridoxal phosphate + Ammonia + Hydrogen peroxide (R00277, EC 1.4.3.5). Catalysed by pyridoxamine 5'-phosphate oxidase: sgll.
* Pyridoxamine phosphate <=> Pyridoxamine. ATP + Pyridoxamine <=> ADP + Pyridoxamine phosphate (R02493, EC 2.7.1.35). Catalysed by pyridoxine kinase: Pdxk.
* Pyridoxamine phosphate <=> Pyridoxamine. Pyridoxamine + Orthophosphate <=> Pyridoxamine phosphate + H2O (R02494, EC 3.1.3.74). Catalysed by pyridoxal phosphate phosphatase PHOSPHO2: 6634543.
* D-Glucono-1,5-lactone <=> D-Glucose. D-Glucose + Quinone <=> D-Glucono-1,5-lactone + Hydroquinone (R00305, EC 1.1.5.9). Catalysed by glucose 1-dehydrogenase (FAD, quinone): Gld (6632342).
* Tryptamine <=> Indole-3-acetaldehyde. Tryptamine + H2O + Oxygen <=> Indole-3-acetaldehyde + Ammonia + Hydrogen peroxide (R02173, EC 1.4.3.4). Catalysed by monoamine oxidase: shps.
* Androstenedione <=> 5alpha-Androstane-3,17-dione. 5alpha-Androstane-3,17-dione + NADP+ <=> Androstenedione + NADPH + H+ (R10242, EC 1.3.1.22). Catalysed by 3-oxo-5-alpha-steroid 4-dehydrogenase 3 / polyprenol reductase: 6627557.
* Androsterone <=> Androsterone glucuronide. Androsterone + UDP-glucuronate <=> Androsterone glucuronide + UDP (R02478, EC 2.4.1.17). Catalysed by glucuronosyltransferase: Ugt316A1, 6623214, Ugt317A1, 6625638, Ugt49C1, Ugt36A1, Ugt301D1, Ugt36F1, Ugt49B2.
* Estrone <=> Estrone 3-sulfate. 3'-Phosphoadenylyl sulfate + Estrone <=> Adenosine 3',5'-bisphosphate + Estrone 3-sulfate (R02350, EC 2.8.2.4). Catalysed by estrone sulfotransferase: St2 (6631266).
* Estrone <=> Estradiol-17beta. Estradiol-17beta + NAD+ <=> Estrone + NADH + H+ (R02352, EC 1.1.1.62). Catalysed by 17beta-estradiol 17-dehydrogenase / very-long-chain 3-oxoacyl-CoA reductase: spidey (6634576); 17beta-estradiol 17-dehydrogenase / 3alpha(17beta)-hydroxysteroid dehydrogenase (NAD+) / 3-oxoacyl-[acyl-carrier protein] reductase alpha subunit: 6635572.
* Testosterone <=> Androstenediol. Testosterone + H+ + NADH <=> Androstenediol + NAD+ (R02499, EC 1.1.1.145, 5.3.3.1). Catalysed by 3beta-hydroxy-Delta5-steroid dehydrogenase / steroid Delta-isomerase: 6624633.
* Estriol <=> 16alpha-Hydroxyestrone. Estriol + NAD+ <=> 16alpha-Hydroxyestrone + NADH + H+ (R04681, EC 1.1.1.62). Catalysed by 17beta-estradiol 17-dehydrogenase / very-long-chain 3-oxoacyl-CoA reductase: spidey; 17beta-estradiol 17-dehydrogenase / 3alpha(17beta)-hydroxysteroid dehydrogenase (NAD+) / 3-oxoacyl-[acyl-carrier protein] reductase alpha subunit: 6635572.
* Estriol <=> 16alpha-Hydroxyestrone. Estriol + NADP+ <=> 16alpha-Hydroxyestrone + NADPH + H+ (R04682, EC 1.1.1.62). Catalysed by 17beta-estradiol 17-dehydrogenase / very-long-chain 3-oxoacyl-CoA reductase: spidey; 17beta-estradiol 17-dehydrogenase / 3alpha(17beta)-hydroxysteroid dehydrogenase (NAD+) / 3-oxoacyl-[acyl-carrier protein] reductase alpha subunit: 6635572.
* Estrone <=> Estradiol-17beta. Estradiol-17beta + NADP+ <=> Estrone + NADPH + H+ (R02353, EC 1.1.1.62). Catalysed by 17beta-estradiol 17-dehydrogenase / very-long-chain 3-oxoacyl-CoA reductase: spidey; 17beta-estradiol 17-dehydrogenase / 3alpha(17beta)-hydroxysteroid dehydrogenase (NAD+) / 3-oxoacyl-[acyl-carrier protein] reductase alpha subunit: 6635572.
* Thymidine <=> dTMP. ATP + Thymidine <=> ADP + dTMP (R01567, EC 2.7.1.145). Catalysed by deoxynucleoside kinase: dnk.
* Thymidine <=> dTMP. dTMP + H2O <=> Thymidine + Orthophosphate (R01569, EC 3.1.3.5). Catalysed by 5'-nucleotidase: 6626608, Nt5b; 5'-nucleotidase: 6625221, 6625222, 6625223, 6625513, 6625516, 6625517.
* HCO3- <=> CO2. HCO3- + H+ <=> CO2 + H2O (R10092, EC 4.2.1.1). Catalysed by carbonic anhydrase: CAH9 (6629758), CAH8 (6630068), CAH3 (6632121), CAH7 (6632708), CAH1 (6634322); carbonic anhydrase: CAHbeta (6631233).
* Starch <=> Dextrin. Starch <=> Dextrin + Maltose (R02112, EC 3.2.1.1). Catalysed by alpha-amylase: Amyrel (6625499), 6635875.
* Maltodextrin <=> Maltose. Maltodextrin + H2O <=> Maltose (R11262, EC 3.2.1.1). Catalysed by alpha-amylase: Amyrel, 6635875.
* Maltose <=> D-Glucose. Maltose + H2O <=> 2 D-Glucose (R00028, EC 3.2.1.20). Catalysed by alpha-glucosidase: Mal-A1, Mal-A2, Mal-A3, Mal-A4, 6624847, Mal-A8, Mal-B2, Mal-B1.
* S-Adenosyl-L-homocysteine <=> S-Adenosyl-L-methionine. S-Adenosyl-L-methionine + Glycine <=> S-Adenosyl-L-homocysteine + Sarcosine (R00367, EC 2.1.1.20). Catalysed by glycine N-methyltransferase: Gnmt (6630429).
* 6-Pyruvoyltetrahydropterin <=> 6-Lactoyl-5,6,7,8-tetrahydropterin. 6-Lactoyl-5,6,7,8-tetrahydropterin + NADP+ <=> 6-Pyruvoyltetrahydropterin + NADPH + H+ (R04285, EC 1.1.1.21). Catalysed by aldehyde reductase: 6622261, Akr1B, 6623736, 6624903, 6636923.
* 6-Lactoyl-5,6,7,8-tetrahydropterin <=> Tetrahydrobiopterin. Tetrahydrobiopterin + NADP+ <=> 6-Lactoyl-5,6,7,8-tetrahydropterin + NADPH + H+ (R01813, EC 1.1.1.153). Catalysed by sepiapterin reductase: Sptr.
* Tetrahydrobiopterin <=> Dihydrobiopterin. Dihydrobiopterin + NADH + H+ <=> Tetrahydrobiopterin + NAD+ (R01793, EC 1.5.1.34). Catalysed by dihydropteridine reductase: Dhpr (6624188).
* 7,8-Dihydrobiopterin <=> Sepiapterin. 7,8-Dihydrobiopterin + NADP+ <=> Sepiapterin + NADPH + H+ (R02975, EC 1.1.1.153). Catalysed by sepiapterin reductase: Sptr.
* Tetrahydrobiopterin <=> Dihydrobiopterin. Dihydrobiopterin + NADPH + H+ <=> Tetrahydrobiopterin + NADP+ (R01794, EC 1.5.1.34). Catalysed by dihydropteridine reductase: Dhpr.
* Tetrahydrobiopterin <=> 4a-Hydroxytetrahydrobiopterin. L-Phenylalanine + Tetrahydrobiopterin + Oxygen <=> L-Tyrosine + 4a-Hydroxytetrahydrobiopterin (R07211, EC 1.14.16.1). Catalysed by phenylalanine-4-hydroxylase: Hn.
* 4a-Hydroxytetrahydrobiopterin <=> Dihydrobiopterin. 4a-Hydroxytetrahydrobiopterin <=> Dihydrobiopterin + H2O (R04734, EC 4.2.1.96). Catalysed by 4a-hydroxytetrahydrobiopterin dehydratase: Pcd (6632219).
* Tetrahydrobiopterin <=> 4a-Hydroxytetrahydrobiopterin. L-Tyrosine + Tetrahydrobiopterin + Oxygen <=> 3,4-Dihydroxy-L-phenylalanine + 4a-Hydroxytetrahydrobiopterin (R07212, EC 1.14.16.2). Catalysed by tyrosine 3-monooxygenase: ple.
* Tetrahydrobiopterin <=> 4a-Hydroxytetrahydrobiopterin. L-Tryptophan + Tetrahydrobiopterin + Oxygen <=> 5-Hydroxy-L-tryptophan + 4a-Hydroxytetrahydrobiopterin (R07213, EC 1.14.16.4). Catalysed by tryptophan 5-monooxygenase: Trhn.
* Tetrahydrobiopterin <=> 6-(1'-Hydroxy-2'-oxopropyl)-tetrahydropterin. Tetrahydrobiopterin + NADP+ <=> 6-(1'-Hydroxy-2'-oxopropyl)-tetrahydropterin + NADPH + H+ (R11764, EC 1.1.1.21). Catalysed by aldehyde reductase: 6622261, Akr1B, 6623736, 6624903, 6636923.
* 6-(1'-Hydroxy-2'-oxopropyl)-tetrahydropterin <=> 6-Pyruvoyltetrahydropterin. 6-(1'-Hydroxy-2'-oxopropyl)-tetrahydropterin + NADP+ <=> 6-Pyruvoyltetrahydropterin + NADPH + H+ (R11763, EC 1.1.1.153). Catalysed by sepiapterin reductase: Sptr.
* Tetrahydrobiopterin <=> 7,8-Dihydrobiopterin. Tetrahydrobiopterin + NADP+ <=> 7,8-Dihydrobiopterin + NADPH + H+ (R11765, EC 1.5.1.3). Catalysed by dihydrofolate reductase: Dhfr.
* N-Acetylneuraminate <=> N-Acetyl-D-mannosamine. N-Acetylneuraminate <=> N-Acetyl-D-mannosamine + Pyruvate (R01811, EC 4.1.3.3). Catalysed by N-acetylneuraminate lyase: 6632161.
* Tyramine <=> 4-Hydroxyphenylacetaldehyde. Tyramine + H2O + Oxygen <=> 4-Hydroxyphenylacetaldehyde + Ammonia + Hydrogen peroxide (R02382, EC 1.4.3.4). Catalysed by monoamine oxidase: shps.
* Very-long-chain acyl-CoA <=> Very-long-chain trans-2,3-dehydroacyl-CoA. Very-long-chain acyl-CoA + NADP+ <=> Very-long-chain trans-2,3-dehydroacyl-CoA + NADPH + H+ (R10828, EC 1.3.1.93). Catalysed by very-long-chain enoyl-CoA reductase: Sc2 (6636822).
* Sphinganine <=> Sphinganine 1-phosphate. ATP + Sphinganine <=> ADP + Sphinganine 1-phosphate (R02976, EC 2.7.1.91). Catalysed by sphingosine kinase: Sk2.
* Sphinganine 1-phosphate <=> Ethanolamine phosphate. Sphinganine 1-phosphate <=> Ethanolamine phosphate + Hexadecanal (R02464, EC 4.1.2.27). Catalysed by sphinganine-1-phosphate aldolase: Sply.
* Ethanolamine phosphate <=> Acetaldehyde. Ethanolamine phosphate + H2O <=> Acetaldehyde + Ammonia + Orthophosphate (R00748, EC 4.2.3.2). Catalysed by ethanolamine-phosphate phospho-lyase: 6632193.
* Sphinganine <=> Dihydroceramide. Dihydroceramide + H2O <=> Fatty acid + Sphinganine (R06518, EC 3.5.1.23). Catalysed by neutral ceramidase: CDase.
* Sphinganine <=> Sphinganine 1-phosphate. Sphinganine 1-phosphate + H2O <=> Sphinganine + Orthophosphate (R06520, EC 3.1.3.4). Catalysed by phospholipid phosphatase: 6622441, 6622467, 6622470, laza, wun.
* Phytosphingosine <=> Phytoceramide. Phytoceramide + H2O <=> Fatty acid + Phytosphingosine (R06528, EC 3.5.1.23). Catalysed by neutral ceramidase: CDase.
* N-Acylsphingosine <=> Ceramide 1-phosphate. ATP + N-Acylsphingosine <=> ADP + Ceramide 1-phosphate (R01495, EC 2.7.1.138). Catalysed by ceramide kinase: Cerk (6632896).
* N-Acylsphingosine <=> Sphingosine. Acyl-CoA + Sphingosine <=> CoA + N-Acylsphingosine (R01496, EC 2.3.1.291). Catalysed by sphingoid base N-palmitoyltransferase: schlank.
* Sphingosine <=> Sphingosine 1-phosphate. Sphingosine 1-phosphate + H2O <=> Sphingosine + Orthophosphate (R06521, EC 3.1.3.4). Catalysed by phospholipid phosphatase: 6622441, 6622467, 6622470, laza, wun.
* N-Acylsphingosine <=> Glucosylceramide. Glucosylceramide + H2O <=> D-Glucose + N-Acylsphingosine (R01498, EC 3.2.1.45). Catalysed by glucosylceramidase: Gba1b (6630026), Gba1a (6630027); non-lysosomal glucosylceramidase: 6634135.
* N-Acylsphingosine <=> Sphingomyelin. Sphingomyelin + H2O <=> N-Acylsphingosine + Choline phosphate (R02541, EC 3.1.4.12). Catalysed by sphingomyelin phosphodiesterase: 6626002; sphingomyelin phosphodiesterase 2: nSMase (26530870); sphingomyelin phosphodiesterase 4: 6629631.
* N-Acylsphingosine <=> Ceramide 1-phosphate. Ceramide 1-phosphate + H2O <=> N-Acylsphingosine + Orthophosphate (R06522, EC 3.1.3.4). Catalysed by phospholipid phosphatase: 6622441, 6622467, 6622470, laza, wun.
* S-(Hydroxymethyl)glutathione <=> S-Formylglutathione. S-(Hydroxymethyl)glutathione + NAD+ <=> S-Formylglutathione + NADH + H+ (R06983, EC 1.1.1.284). Catalysed by S-(hydroxymethyl)glutathione dehydrogenase / alcohol dehydrogenase: Fdh.
* S-Formylglutathione <=> Formate. S-Formylglutathione + H2O <=> Formate + Glutathione (R00527, EC 3.1.2.12). Catalysed by S-formylglutathione hydrolase: 6629346.
* (GlcNAc)2 (Man)5 (Asn)1 <=> (GlcNAc)3 (Man)5 (Asn)1. UDP-N-acetyl-D-glucosamine + G00012 <=> UDP + G00013 (R05983, EC 2.4.1.101). Catalysed by alpha-1,3-mannosyl-glycoprotein beta-1,2-N-acetylglucosaminyltransferase: Mgat1 (6626831).
* Molybdoenzyme molybdenum cofactor <=> Thio-molybdenum cofactor. Molybdoenzyme molybdenum cofactor + L-Cysteine + Reduced acceptor + H+ <=> Thio-molybdenum cofactor + L-Alanine + H2O + Acceptor (R11583, EC 2.8.1.9). Catalysed by molybdenum cofactor sulfurtransferase: mal (138911286).
* Dopamine <=> 3,4-Dihydroxyphenylacetaldehyde. Dopamine + H2O + Oxygen <=> 3,4-Dihydroxyphenylacetaldehyde + Ammonia + Hydrogen peroxide (R04300, EC 1.4.3.4). Catalysed by monoamine oxidase: shps.
* 3-Methoxytyramine <=> 3-Methoxy-4-hydroxyphenylacetaldehyde. 3-Methoxytyramine + H2O + Oxygen <=> 3-Methoxy-4-hydroxyphenylacetaldehyde + Hydrogen peroxide + Ammonia (R04890, EC 1.4.3.4). Catalysed by monoamine oxidase: shps.
* gamma-L-Glutamyl-L-cysteine <=> 5-Oxoproline + L-Cysteine (R02743, EC 4.3.2.9). Catalysed by gamma-glutamylcyclotransferase: 6622212, 6624170.
* 5-Oxoproline <=> L-Glutamate. ATP + 5-Oxoproline + 2 H2O <=> ADP + Orthophosphate + L-Glutamate (R00251, EC 3.5.2.9). Catalysed by 5-oxoprolinase (ATP-hydrolysing): 6625984.
* Propanoate <=> Propanoyl-CoA. ATP + Propanoate + CoA <=> AMP + Diphosphate + Propanoyl-CoA (R00925, EC 6.2.1.1, 6.2.1.17). Catalysed by acetyl-CoA synthetase: AcCoAS; propionyl-CoA synthetase: 6630626.
* D-Tagatose 6-phosphate <=> D-Tagatose 1,6-bisphosphate. D-Tagatose 6-phosphate + ATP <=> D-Tagatose 1,6-bisphosphate + ADP (R03236, EC 2.7.1.11). Catalysed by 6-phosphofructokinase 1: Pfk.
* D-Tagatose 6-phosphate <=> D-Tagatose 1,6-bisphosphate. CTP + D-Tagatose 6-phosphate <=> CDP + D-Tagatose 1,6-bisphosphate (R03237, EC 2.7.1.11). Catalysed by 6-phosphofructokinase 1: Pfk.
* D-Tagatose 6-phosphate <=> D-Tagatose 1,6-bisphosphate. UTP + D-Tagatose 6-phosphate <=> UDP + D-Tagatose 1,6-bisphosphate (R03238, EC 2.7.1.11). Catalysed by 6-phosphofructokinase 1: Pfk.
* D-Tagatose 6-phosphate <=> D-Tagatose 1,6-bisphosphate. ITP + D-Tagatose 6-phosphate <=> IDP + D-Tagatose 1,6-bisphosphate (R03239, EC 2.7.1.11). Catalysed by 6-phosphofructokinase 1: Pfk.
* D-myo-Inositol 1,4,5-trisphosphate <=> 1D-myo-Inositol 1,4-bisphosphate. D-myo-Inositol 1,4,5-trisphosphate + H2O <=> 1D-myo-Inositol 1,4-bisphosphate + Orthophosphate (R03394, EC 3.1.3.56). Catalysed by inositol polyphosphate 5-phosphatase INPP5A: 5PtaseI; inositol polyphosphate 5-phosphatase INPP5J/K: 26531317.
* 1D-myo-Inositol 1,4-bisphosphate <=> myo-Inositol 4-phosphate. 1D-myo-Inositol 1,4-bisphosphate + H2O <=> myo-Inositol 4-phosphate + Orthophosphate (R03393, EC 3.1.3.57). Catalysed by inositol polyphosphate 1-phosphatase: Ipp.
* myo-Inositol 4-phosphate <=> myo-Inositol. myo-Inositol 4-phosphate + H2O <=> myo-Inositol + Orthophosphate (R01186, EC 3.1.3.25). Catalysed by myo-inositol-1(or 4)-monophosphatase: 26531561, 6622622, 6622665, 6622703, 6623834.
* D-myo-Inositol 1,4,5-trisphosphate <=> 1D-myo-Inositol 1,3,4,5-tetrakisphosphate. 1D-myo-Inositol 1,3,4,5-tetrakisphosphate + H2O <=> D-myo-Inositol 1,4,5-trisphosphate + Orthophosphate (R03434, EC 3.1.3.62). Catalysed by multiple inositol-polyphosphate phosphatase / 2,3-bisphosphoglycerate 3-phosphatase: 116650601, 6623806, Mipp1, Mipp2.
* D-myo-Inositol 1,4,5-trisphosphate <=> 1D-myo-Inositol 1,4,5,6-tetrakisphosphate. ATP + D-myo-Inositol 1,4,5-trisphosphate <=> ADP + 1D-myo-Inositol 1,4,5,6-tetrakisphosphate (R05800, EC 2.7.1.151). Catalysed by inositol-polyphosphate multikinase: Ipk2.
* 1D-myo-Inositol 1,4,5,6-tetrakisphosphate <=> 1D-myo-Inositol 1,3,4,5,6-pentakisphosphate. ATP + 1D-myo-Inositol 1,4,5,6-tetrakisphosphate <=> ADP + 1D-myo-Inositol 1,3,4,5,6-pentakisphosphate (R05801, EC 2.7.1.151). Catalysed by inositol-polyphosphate multikinase: Ipk2.
